One subsystem of Gut microbiome atlas model msp_1221, a genome-scale metabolic model of [Mycoplasma] sp. CAG:776 (metagenomic species pangenome msp_1221): 9 reactions.
The model file names no subsystems; reactions are grouped by the subsystem or pathway that their identifiers have in BiGG, VMH, KEGG or MetaCyc, so a group may be only a fragment of its pathway.

1. ATP:D-ribose 5-phosphotransferase, EC 2.7.1.15
   ATP + D-Ribose -> ADP + ribose-5-phosphate  (cytosol)

2. ATP:D-ribose-5-phosphate pyrophosphotransferase, EC 2.7.6.1
   ATP + ribose-5-phosphate -> AMP + PRPP  (cytosol)

3. D-Ribose-5-phosphate ketol-isomerase, EC 5.3.1.6
   ribose-5-phosphate <-> D-Ribulose5-phosphate  (cytosol)

4. D-Ribulose-5-phosphate 3-epimerase, EC 5.1.3.1
   D-Ribulose5-phosphate <-> D-Xylulose5-phosphate  (cytosol)

5. D-Xylulose 5-phosphate D-glyceraldehyde-3-phosphate-lyase, EC 4.1.2.9
   Phosphate + H+ + D-Xylulose5-phosphate -> H2O + Glyceraldehyde3-phosphate + Acetylphosphate  (cytosol)

6. Sedoheptulose-7-phosphate:D-glyceraldehyde-3-phosphate, EC 2.2.1.1
   Glyceraldehyde3-phosphate + Sedoheptulose7-phosphate -> ribose-5-phosphate + D-Xylulose5-phosphate  (cytosol)

7. D-Ribose 1,5-phosphomutase, EC 5.4.2.2, 5.4.2.7
   Ribose 1-phosphate <-> ribose-5-phosphate  (cytosol)

8. ATP:2-dehydro-3-deoxy-D-gluconate 6-phosphotransferase, EC 2.7.1.45
   ATP + 2-keto-3-deoxygluconate -> ADP + 2-Keto-3-deoxy-6-phosphogluconate  (cytosol)

9. glycerate kinase, EC 2.7.1.31
   ATP + Glycerate -> ADP + 2-Phospho-D-glycerate  (cytosol)

Subsystem: Pentose phosphate pathway